AGORA2 Escherichia coli RN587 1: Lipopolysaccharide biosynthesis
Organism: Escherichia coli RN587 1
30 reactions and 22 genes.

1. 3-deoxy-D-manno-octulosonic-acid 8-phosphate synthease, reversible, EC 2.5.1.55
   D-Arabinose 5-phosphate + H2O + Phosphoenolpyruvate ⇌ 3-Deoxy-D-manno-octulosonate 8-phosphate + phosphate  (cytosol)
   Genes: ECRN5871_RS03755
   MetaNetX MNXR3176

2. 3-deoxy-manno-octulosonate-8-phosphatase, EC 3.1.3.45
   H2O + 3-Deoxy-D-manno-octulosonate 8-phosphate → 3-Deoxy-D-manno-2-octulosonate + phosphate  (cytosol)
   Genes: ECRN5871_RS10610
   MetaNetX MNXR3175

3. 3-deoxy-manno-octulosonate cytidylyltransferase, EC 2.7.7.38
   CTP + 3-Deoxy-D-manno-2-octulosonate → CMP-3-deoxy-D-manno-octulosonate + Diphosphate  (cytosol)
   Genes: ECRN5871_RS18720
   MetaNetX MNXR69298

4. 3-deoxy-D-manno-octulosonic acid transferase, EC 2.4.99.13
   CMP-3-deoxy-D-manno-octulosonate + KDO-lipid IV(A) ⇌ CMP + H+ + KDO(2)-lipid IV(A)  (cytosol)
   MetaNetX MNXR3620

5. Endotoxin Synthesis (lauroyl transferase), EC 2.3.1.-
   Dodecanoyl-ACP (n-C12:0ACP) + KDO(2)-lipid IV(A) → acyl carrier protein + KDO(2)-lipid IV(A) with laurate  (cytosol)
   Genes: ECRN5871_RS06525 or ECRN5871_RS17910 or ECRN5871_RS00840
   MetaNetX MNXR37169

6. Endotoxin Synthesis (myristoyl transferase), EC 2.3.1.-
   KDO(2)-lipid IV(A) with laurate + Myristoyl-ACP (n-C14:0ACP) → acyl carrier protein + KDO(2)-lipid (A)  (cytosol)
   MetaNetX MNXR26675

7. heptosyltransferase I (LPS core synthesis), EC 2.4.1.-
   ADP-L-glycero-D-manno-heptose + KDO(2)-lipid (A) → ADP + H+ + heptosyl-kdo2-lipidA  (cytosol)
   Genes: ECRN5871_RS12525
   MetaNetX MNXR2941

8. heptosyltransferase II (LPS core synthesis), EC 2.4.1.-
   ADP-L-glycero-D-manno-heptose + heptosyl-kdo2-lipidA → ADP + H+ + heptosyl-heptosyl-kdo2-lipidA  (cytosol)
   Genes: ECRN5871_RS0124560
   MetaNetX MNXR2942

9. LPS heptose kinase I (LPS core synthesis), EC 2.7.1.166
   ATP + heptosyl-heptosyl-kdo2-lipidA → ADP + H+ + phospho-heptosyl-heptosyl-kdo2-lipidA  (cytosol)
   Genes: ECRN5871_RS12570
   MetaNetX MNXR69227

10. heptosyltransferase III (LPS core synthesis), EC 2.4.1.-
   ADP-L-glycero-D-manno-heptose + phospho-heptosyl-heptosyl-kdo2-lipidA → ADP + H+ + heptosyl-phospho-heptosyl-heptosyl-kdo2-lipidA  (cytosol)
   Genes: ECRN5871_RS12580
   MetaNetX MNXR83108

11. LPS heptose kinase II (LPS core synthesis), EC 2.7.1.167
   ATP + heptosyl-phospho-heptosyl-heptosyl-kdo2-lipidA → ADP + H+ + phospho-heptosyl-phospho-heptosyl-heptosyl-kdo2-lipidA  (cytosol)
   Genes: ECRN5871_RS12545
   MetaNetX MNXR69228

12. 3-deoxy-D-manno-octulosonic acid transferase III (LPS core biosynthesis), EC 2.4.99.12
   CMP-3-deoxy-D-manno-octulosonate + phospho-heptosyl-phospho-heptosyl-heptosyl-kdo2-lipidA → CMP + H+ + kdo-phospho-heptosyl-phospho-heptosyl-heptosyl-kdo2-lipidA  (cytosol)
   Genes: ECRN5871_RS12540
   MetaNetX MNXR69478

13. rhamnosyltransferase I (LPS core biosynthesis), EC 2.4.1.-
   dTDP-L-rhamnose + kdo-phospho-heptosyl-phospho-heptosyl-heptosyl-kdo2-lipidA → dTDP + H+ + inner core oligosaccharide lipid A (E coli)  (cytosol)
   MetaNetX MNXR94267

14. glucosyltransferase I (LPS core synthesis), EC 2.4.1.-
   inner core oligosaccharide lipid A (E coli) + UDPglucose → glucosyl-inner core oligosaccharide lipid A + H+ + UDP  (cytosol)
   Genes: ECRN5871_RS12575
   MetaNetX MNXR94192

15. galactosyltransferase I (LPS core synthesis), EC 2.4.1.-
   glucosyl-inner core oligosaccharide lipid A + UDPglucose → galactosyl-glucosyl-inner core oligosaccharide lipid A + H+ + UDP  (cytosol)
   Genes: ECRN5871_RS12560
   MetaNetX MNXR69104

16. glucosyltransferase II (LPS core synthesis), EC 2.4.1.-
   galactosyl-glucosyl-inner core oligosaccharide lipid A + UDPglucose → glucosyl-galactosyl-glucosyl-inner core oligosaccharide lipid A + H+ + UDP  (cytosol)
   MetaNetX MNXR69158

17. glucosyltransferase III (LPS core synthesis), EC 2.4.1.-
   glucosyl-galactosyl-glucosyl-inner core oligosaccharide lipid A + UDPglucose → glucosyl-glucosyl-galactosyl-glucosyl-inner core oligosaccharide lipid A + H+ + UDP  (cytosol)
   MetaNetX MNXR69159

18. heptosyltransferase IV (LPS core synthesis), EC 2.4.1.56
   ADP-L-glycero-D-manno-heptose + glucosyl-glucosyl-galactosyl-glucosyl-inner core oligosaccharide lipid A → ADP + core oligosaccharide lipid A + H+  (cytosol)
   Genes: ECRN5871_RS12535
   MetaNetX MNXR83109

19. 3-deoxy-D-manno-octulosonic acid transferase, EC 2.4.99.12
   CMP-3-deoxy-D-manno-octulosonate + 2,3,23-Tetrakis(beta-hydroxymyristoyl)-D-glucosaminyl-1,6-beta-D-glucosamine 1,4-bisphosphate → CMP + H+ + KDO-lipid IV(A)  (cytosol)
   MetaNetX MNXR3619

20. sedoheptulose 7-phosphate isomerase (reversible), EC 5.3.1.-
   Sedoheptulose 7-phosphate ⇌ D-Glycero-D-manno-heptose 7-phosphate  (cytosol)
   MetaNetX MNXR19002

21. D-glycero-D-manno-heptose 7-phosphate kinase, EC 2.7.1.167, 2.7.7.70
   ATP + D-Glycero-D-manno-heptose 7-phosphate → ADP + D-Glycero-D-manno-heptose 1,7-bisphosphate + H+  (cytosol)
   MetaNetX MNXR58824

22. D-glycero-D-manno-heptose 1,7-bisphosphate phosphatase, EC 3.1.3.82, 3.1.3.83
   D-Glycero-D-manno-heptose 1,7-bisphosphate + H2O → D-Glycero-D-manno-heptose 1-phosphate + phosphate  (cytosol)
   Genes: ECRN5871_RS17445
   MetaNetX MNXR2786

23. D-glycero-D-manno-hepose 1-phosphate adenyltransferase, EC 2.7.1.167, 2.7.7.70
   ATP + D-Glycero-D-manno-heptose 1-phosphate + H+ → ADP-D-glycero-D-manno-heptose + Diphosphate  (cytosol)
   MetaNetX MNXR74523

24. ADP-D-glycero-D-manno-heptose epimerase, EC 5.1.3.20
   ADP-D-glycero-D-manno-heptose → ADP-L-glycero-D-manno-heptose  (cytosol)
   Genes: ECRN5871_RS12520
   MetaNetX MNXR74422

25. dTDP-4-dehydrorhamnose reductase, reversible, EC 1.1.1.133
   dTDP-4-dehydro-6-deoxy-L-mannose(2-) + H+ + NADPH ⇌ dTDP-L-rhamnose + NADP+  (cytosol)
   MetaNetX MNXR69950

26. UDP-3-O-acetylglucosamine deacetylase, EC 3.5.1.108
   H2O + UDP-3-O-(3-hydroxytetradecanoyl)-N-acetylglucosamine → Acetate + UDP-3-O-(3-hydroxytetradecanoyl)-D-glucosamine  (cytosol)
   Genes: ECRN5871_RS16945
   MetaNetX MNXR56025

27. UDP-3-O-(3-hydroxymyristoyl)glucosamine acyltransferase, EC 2.3.1.191
   (R)-3-Hydroxytetradecanoyl-[acyl-carrier protein] + UDP-3-O-(3-hydroxytetradecanoyl)-D-glucosamine → acyl carrier protein + H+ + UDP-2,3-bis(3-hydroxytetradecanoyl)glucosamine  (cytosol)
   Genes: ECRN5871_RS17335
   MetaNetX MNXR38093

28. Lipid A disaccaride synthase, EC 2.4.1.182
   2,3-Bis(3-hydroxytetradecanoyl)-beta-D-glucosaminyl 1-phosphate + UDP-2,3-bis(3-hydroxytetradecanoyl)glucosamine → H+ + Lipid A Disaccharide + UDP  (cytosol)
   Genes: ECRN5871_RS17350
   MetaNetX MNXR55674

29. Tetraacyldisaccharide 4kinase, EC 2.7.1.130
   ATP + Lipid A Disaccharide → ADP + H+ + 2,3,23-Tetrakis(beta-hydroxymyristoyl)-D-glucosaminyl-1,6-beta-D-glucosamine 1,4-bisphosphate  (cytosol)
   Genes: ECRN5871_RS18735
   MetaNetX MNXR5010

30. UDP-sugar hydrolase, EC 3.6.1.45
   H2O + UDP-2,3-bis(3-hydroxytetradecanoyl)glucosamine → 2 H+ + 2,3-Bis(3-hydroxytetradecanoyl)-beta-D-glucosaminyl 1-phosphate + UMP  (cytosol)
   Genes: ECRN5871_RS21030
   MetaNetX MNXR5314